A KEGG organism pathway
Organism: Mycobacterium tuberculosis EAI5/NITR206 (Prokaryotes > Bacteria > Actinomycetota > Mycobacterium)
Genes are placed on KEGG's reference pathway by orthology. The organism may not use every step.

[Reaction sequence 1 (genes listed for only part of it)]
1) D-Glucose 1-phosphate => UDP-glucose. UTP + D-Glucose 1-phosphate <=> Diphosphate + UDP-glucose (R00289, EC 2.7.7.9). Catalysed by UTP--glucose-1-phosphate uridylyltransferase: J114_05345.
2) UDP-glucose => Amylose. UDP-glucose + Amylose <=> UDP + Amylose (R00292, EC 2.4.1.11). Catalysed by glycogen synthase: J114_16205.
3) From the substrate of step 1: D-Glucose 1-phosphate => ADP-glucose. ATP + D-Glucose 1-phosphate <=> Diphosphate + ADP-glucose (R00948, EC 2.7.7.27). Catalysed by glucose-1-phosphate adenylyltransferase: glgC (J114_06540).
4) ADP-glucose => Amylose. Reaction R02421. No gene is listed for this step.
5) Amylose <=> Starch (R02110, EC 2.4.1.18). Catalysed by 1,4-alpha-glucan branching enzyme: J114_07135; 1,4-alpha-glucan branching enzyme: J114_16200.

[Reaction sequence 2 (genes listed for only part of it)]
1) D-Glucose 1-phosphate => ADP-glucose. Reaction R00948 (glgC), as in step 3 of reaction sequence 1.
2) ADP-glucose => Amylose. Reaction R02421. No gene is listed for this step.
3) Amylose => Starch. Reaction R02110 (J114_07135, J114_16200), as in step 5 of reaction sequence 1.
4) Starch => Maltodextrin. Starch + n H2O <=> (n+1) Maltodextrin (R11261, EC 3.2.1.68). Catalysed by isoamylase: J114_08395.
5) Maltodextrin <=> 1-alpha-D-[(1->4)-alpha-D-Glucosyl](n-1)-alpha-D-glucopyranoside (R01824, EC 5.4.99.15). Catalysed by (1->4)-alpha-D-glucan 1-alpha-D-glucosylmutase: J114_08390.
6) 1-alpha-D-[(1->4)-alpha-D-Glucosyl](n-1)-alpha-D-glucopyranoside => alpha,alpha-Trehalose. 1-alpha-D-[(1->4)-alpha-D-Glucosyl](n-1)-alpha-D-glucopyranoside + H2O <=> alpha,alpha-Trehalose + Maltodextrin (R11256, EC 3.2.1.141). Catalysed by maltooligosyltrehalose trehalohydrolase: J114_08385.

[Reaction sequence 3]
1) Starch => D-Glucose 1-phosphate. Starch + Orthophosphate <=> Amylose + D-Glucose 1-phosphate (R02111, EC 2.4.1.1). Catalysed by glycogen phosphorylase: J114_07145; 4-alpha-glucanotransferase: J114_09525.
2) D-Glucose 1-phosphate <=> D-Glucose 6-phosphate (R08639, EC 5.4.2.2). Catalysed by phosphoglucomutase: J114_16410.

[Further reactions]
- D-Glucose => D-Glucose 6-phosphate. ATP + D-Glucose <=> ADP + D-Glucose 6-phosphate (R00299, EC 2.7.1.2). Catalysed by glucokinase: J114_03475.
- alpha,alpha-Trehalose => D-Glucose. alpha,alpha-Trehalose + H2O <=> 2 D-Glucose (R00010, EC 3.2.1.28). Catalysed by alpha,alpha-trehalase: J114_10735.
- D-Glucose 6-phosphate <=> D-Fructose 6-phosphate (R00771, EC 5.3.1.9). Catalysed by glucose-6-phosphate isomerase: pgi (J114_05065).
- UDP-glucose + D-Glucose 6-phosphate => alpha,alpha'-Trehalose 6-phosphate. UDP-glucose + alpha-D-Glucose 6-phosphate <=> UDP + alpha,alpha'-Trehalose 6-phosphate (R02737, EC 2.4.1.15). Catalysed by trehalose 6-phosphate synthase: J114_18665.
- alpha,alpha'-Trehalose 6-phosphate => alpha,alpha-Trehalose. alpha,alpha'-Trehalose 6-phosphate + H2O <=> alpha,alpha-Trehalose + Orthophosphate (R02778, EC 3.1.3.12). Catalysed by trehalose 6-phosphate phosphatase: J114_18080.
- D-Glucose 1-phosphate + ADP-glucose => alpha-Maltose 1-phosphate. ADP-glucose + D-Glucose 1-phosphate <=> ADP + alpha-Maltose 1-phosphate (R11530, EC 2.4.1.342). Catalysed by alpha-maltose-1-phosphate synthase: J114_06535.
- alpha-Maltose 1-phosphate => Amylose. alpha-Maltose 1-phosphate + Amylose(n) <=> Orthophosphate + Amylose(n+2) (R09994, EC 2.4.99.16). Catalysed by starch synthase (maltosyl-transferring): J114_07140.
- Cellobiose => D-Glucose. Cellobiose + H2O <=> 2 D-Glucose (R00306, EC 3.2.1.21). Catalysed by beta-glucosidase: J114_01025.
- Cellulose => Cellodextrin. Cellulose + H2O <=> Cellulose + Cellodextrin (R11307, EC 3.2.1.4). Catalysed by endoglucanase: J114_05885, J114_05890, J114_00335.
- Cellodextrin => Cellobiose + D-Glucose. Cellodextrin + (n-2) H2O <=> (n-2) D-Glucose + Cellobiose (R02887, EC 3.2.1.21). Catalysed by beta-glucosidase: J114_01025.
- Cellodextrin <=> Cellobiose (R11308, EC 3.2.1.4). Catalysed by endoglucanase: J114_05885, J114_05890, J114_00335.
- Starch <=> Dextrin + Maltose (R02112, EC 3.2.1.1). Catalysed by maltose alpha-D-glucosyltransferase / alpha-amylase: J114_00695.
- Maltose => D-Glucose. Maltose + H2O <=> 2 D-Glucose (R00028, EC 3.2.1.20). Catalysed by alpha-glucosidase: J114_13235.
- Maltose <=> alpha,alpha-Trehalose (R01557, EC 5.4.99.16). Catalysed by maltose alpha-D-glucosyltransferase / alpha-amylase: J114_00695.
- Maltose => D-Glucose + Amylose. Amylose + n D-Glucose <=> n Maltose (R05196, EC 2.4.1.25). Catalysed by 4-alpha-glucanotransferase: J114_09525.
- Maltose => alpha-Maltose 1-phosphate. ATP + Maltose <=> ADP + alpha-Maltose 1-phosphate (R09945, EC 2.7.1.175). Catalysed by maltokinase: J114_00700.
- Maltodextrin => Maltose. Maltodextrin + H2O <=> Maltose (R11262, EC 3.2.1.1). Catalysed by maltose alpha-D-glucosyltransferase / alpha-amylase: J114_00695.
- Sucrose => D-Glucose + D-Fructose. Sucrose + H2O <=> D-Fructose + D-Glucose (R00801, EC 3.2.1.20). Catalysed by alpha-glucosidase: J114_13235.
- beta-D-Glucoside => D-Glucose. beta-D-Glucoside + H2O <=> D-Glucose + ROH (R03527, EC 3.2.1.21). Catalysed by beta-glucosidase: J114_01025.

[Compounds on the reference map, across all species]
UDP-glucose; D-Glucose; D-Fructose 6-phosphate; Sucrose; D-Glucose 6-phosphate; D-Fructose; D-Glucose 1-phosphate; Cellobiose; Maltose; Isomaltose; Starch; Dextran; GDP-glucose; ADP-glucose; CDP-glucose; beta-D-Glucose 1-phosphate; alpha,alpha'-Trehalose 6-phosphate; Amylose; Dextrin; Cellulose; beta-D-Glucoside; 1,3-beta-D-Glucan; Cyclomaltodextrin; alpha,alpha-Trehalose; alpha-D-Glucose 1,6-bisphosphate; Levanbiose; Cellodextrin; Maltodextrin; Sucrose 6'-phosphate; Maltose 6'-phosphate; (2,1-beta-D-Fructosyl)n; 6-Phospho-beta-D-glucosyl-(1,4)-D-glucose; 3-Ketosucrose; Levan; 1-alpha-D-[(1->4)-alpha-D-Glucosyl](n-1)-alpha-D-glucopyranoside; Sucrose 6-phosphate; alpha-Maltose 1-phosphate

Name of this pathway: Starch and sucrose metabolism - Mycobacterium tuberculosis EAI5/NITR206
KEGG pathway mtue00500
Class: Metabolism > Carbohydrate metabolism

[Modules complete in this genome]
- Glycogen biosynthesis, glucose-1P => glycogen/starch (M00854)

[Related pathways]
- Glycolysis / Gluconeogenesis; Amino sugar and nucleotide sugar metabolism
